One subsystem of E. coli iJR904 (bioasp/meneco-pp), a genome-scale metabolic model of an organism or community that the file does not name: 11 reactions.
The model file names no subsystems; reactions are grouped by the subsystem or pathway that their identifiers have in BiGG, VMH, KEGG or MetaCyc, so a group may be only a fragment of its pathway.

1. L-allo-threonine dehydrogenase, EC 1.1.1.381
   athr-L + NADP+ <=> L-2-Amino-3-oxobutanoate + H+ + NADPH  (cytosol)

2. Dihydrodipicolinate reductase (NADPH), EC 1.3.1.26
   2,3-Dihydrodipicolinate + H+ + NADPH => NADP+ + 2,3,4,5-Tetrahydrodipicolinate  (cytosol)

3. Homoserine dehydrogenase (NADPH), EC 1.1.1.3
   hom-L + NADP+ <=> H+ + NADPH + L-Aspartate 4-semialdehyde  (cytosol)

4. Aspartate-semialdehyde dehydrogenase, EC 1.2.1.11
   L-Aspartate 4-semialdehyde + NADP+ + Phosphate <=> H+ + NADPH + 4-Phospho-L-aspartate  (cytosol)

5. Homoserine kinase, EC 2.7.1.39
   ATP C10H12N5O13P3 + hom-L => ADP C10H12N5O10P2 + H+ + O-Phospho-L-homoserine  (cytosol)

6. Threonine synthase, EC 4.2.3.1
   H2O + O-Phospho-L-homoserine => thr-L + Phosphate  (cytosol)

7. Phospho-L-threonine phosphatase (periplasmic), EC 3.1.3
   H2O + L-Threonine O-3-phosphate => Phosphate + thr-L  (periplasm)

8. Succinyl-diaminopimelate desuccinylase, EC 3.5.1.18
   H2O + N-Succinyl-LL-2,6-diaminoheptanedioate => Succinate + 26dap-LL  (cytosol)

9. Diaminopimelate epimerase, EC 5.1.1.7
   26dap-LL <=> Meso-2,6-Diaminoheptanedioate  (cytosol)

10. Diaminopimelate decarboxylase, EC 4.1.1.20
   Meso-2,6-Diaminoheptanedioate + H+ => CO2 + lys-L  (cytosol)

11. Lysine decarboxylase, EC 4.1.1.18
   H+ + lys-L => CO2 + 1,5-Diaminopentane  (cytosol)

Subsystem: Threonine and Lysine Metabolism